One subsystem of Lactobacillus_SEED_model (SizheQiu/MetaStLbCom), a genome-scale metabolic model of an organism or community that the file does not name: 4 reactions and 3 genes.
The model file names no subsystems; reactions are grouped by the subsystem or pathway that their identifiers have in BiGG, VMH, KEGG or MetaCyc, so a group may be only a fragment of its pathway.

reaction | equation | compartment | EC | gene rule | PMID
rxn04779 | H2O + H+ + Cyromazine <=> NH3 + N-Cyclopropylammeline | cytosol_0 | 3.5.4.- | s1_NODE_1_length_413400_cov_11.140718_424 | -
rxn04780 | H2O + H+ + N-Cyclopropylammeline <=> NH3 + N-Cyclopropylammelide | cytosol_0 | 3.5.4.- | s1_NODE_1_length_413400_cov_11.140718_424 | -
rxn04781 | H2O + H+ + N-Cyclopropylammelide <=> Cyanuric acid + Cyclopropylamine | cytosol_0 | 3.5.4.- | s1_NODE_1_length_413400_cov_11.140718_424 | -
biuret amidohydrolase | H2O + Biuret <=> NH3 + Allophanate | cytosol_0 | 3.5.1.84 | s1_NODE_1_length_413400_cov_11.140718_35 or s1_NODE_14_length_36368_cov_14.889115_3 | -

Genes: s1_NODE_1_length_413400_cov_11.140718_424, s1_NODE_1_length_413400_cov_11.140718_35, s1_NODE_14_length_36368_cov_14.889115_3

Subsystem: Atrazine degradation